Arginine and proline metabolism in Salmonella enterica subsp enterica serovar Heidelberg str 41566
Subsystem of AGORA2 Salmonella enterica subsp enterica serovar Heidelberg str 41566, a genome-scale metabolic model of Salmonella enterica subsp enterica serovar Heidelberg str 41566, version 2.01. It holds 46 reactions and 73 genes.

reaction | equation | compartment | EC | gene rule | PMID
1-Pyrroline-4-hydroxy-2-carboxylate aminohydrolase (decyclizing) | 1-Pyrroline-4-hydroxy-2-carboxylate + Water + proton ⇌ 2,5-Dioxopentanoate + Ammonium | cytosol | 3.5.4.22 | SEEH1566_RS31610 | -
5-deoxyadenosine nuclosidase | 5-Deoxyadenosine + Water → 5-deoxyribose + Adenine | cytosol | - | - | -
acetylornithine transaminase | N(2)-acetyl-L-ornithine + 2-Oxoglutarate ⇌ 2-acetamido-5-oxopentanoate + L-glutamate | cytosol | 2.6.1.11 | 1124942.3.2406_7.peg | -
glutamate 5-kinase | ATP + L-glutamate → ADP + L-Glutamate 5-phosphate | cytosol | 2.7.2.11 | 1124942.3.4029.peg | -
Glutamate-5-semialdehyde dehydrogenase, reversible | L-Glutamate 5-phosphate + proton + Nicotinamide adenine dinucleotide phosphate - reduced ⇌ L-Glutamate 5-semialdehyde + Nicotinamide adenine dinucleotide phosphate + hydrogenphosphate | cytosol | 1.2.1.41 | 1124942.3.4030.peg | -
ornithine transacetylase | N(2)-acetyl-L-ornithine + L-glutamate ⇌ N-acetyl-L-glutamate(2-) + Ornithine | cytosol | 2.3.1.35 | 1124942.3.2407_17.peg | -
acetylglutamate kinase | N-acetyl-L-glutamate(2-) + ATP → N-acetyl-L-gamma-glutamyl phosphate(3-) + ADP | cytosol | 2.7.2.8 | (SEEH1566_RS36225 or WP_001068659.1) or (WP_001068659.1 or SEEH1566_RS36225) | -
L-Arginine:glycine amidinotransferase | 4-Aminobutanoate + L-arginine ⇌ 4-Guanidinobutanoate + Ornithine | cytosol | - | SEEH1566_RS36255 or SEEH1566_RS27445 or WP_001072435.1 or WP_000130175.1 or SEEH1566_RS32285 | -
4-Guanidinobutanoate amidinohydrolase | 4-Guanidinobutanoate + Water ⇌ 4-Aminobutanoate + Urea | cytosol | - | SEEH1566_RS31150 or WP_001180691.1 | -
Adenosylmethionine Decarboxylase | S-Adenosyl-L-methionine + proton → S-Adenosylmethioninamine + Carbon dioxide | cytosol | 4.1.1.50 | SEEH1566_RS31000 | -
allophanate hydrolase | Allophanate + Water + 3 proton → 2 Carbon dioxide + 2 Ammonium | cytosol | 3.5.1.54 | SEEH1566_RS36000 and SEEH1566_RS35995 | -
amidase | 4-Guanidinobutanamide + Water → 4-Guanidinobutanoate + Ammonium | cytosol | 3.5.1.4 | SEEH1566_RS46240 or SEEH1566_RS43780 | -
amidase | Water + 2-Phenylacetamide → Ammonium + phenylacetate | cytosol | 3.5.1.4 | SEEH1566_RS46240 or SEEH1566_RS43780 | -
amidase | Acetamide + Water → Acetate + Ammonium | cytosol | 3.5.1.4 | SEEH1566_RS46240 or SEEH1566_RS43780 | -
amidase | Acrylamide + Water → acrylate + Ammonium | cytosol | 3.5.1.4 | SEEH1566_RS46240 or SEEH1566_RS43780 | -
Arginine deiminase | L-arginine + Water → L-citrulline + Ammonium | cytosol | 3.5.3.6 | (WP_000410844.1 or SEEH1566_RS44690) or (SEEH1566_RS44690 or WP_000410844.1) | -
arginine decarboxylase | L-arginine + proton → agmatinium(2+) + Carbon dioxide | cytosol | 4.1.1.19 | SEEH1566_RS45415 or SEEH1566_RS26595 or (WP_000978689.1 or WP_001278580.1) | -
agmatinase | agmatinium(2+) + Water → Putrescine + Urea | cytosol | 3.5.3.11 | SEEH1566_RS26550 or WP_000105550.1 | -
Spermidine:putrescine 4-aminobutyltransferase | Putrescine + Spermidine ⇌ trimethylenediaminium + Homospermidine | cytosol | - | WP_000197216.1 or SEEH1566_RS36305 | -
Putrescine:putrescine 4-aminobutyltransferase (ammonia-forming) | 2 Putrescine ⇌ Homospermidine + Ammonium | cytosol | - | WP_000197216.1 or SEEH1566_RS36305 | -
Putrescine Transaminase | 2-Oxoglutarate + Putrescine → 4-Aminobutanal + L-glutamate | cytosol | 2.6.1.29 | WP_000581216.1 or SEEH1566_RS27245 | -
Arginine racemase | L-arginine ⇌ D-arginine | cytosol | - | SEEH1566_RS48110 or SEEH1566_RS37895 | -
Arginine succinyltransferase | L-arginine + Succinyl-CoA → Coenzyme A + proton + N2-Succinyl-L-arginine | cytosol | 2.3.1.109 | SEEH1566_RS37815 or WP_001263889.1 | -
Succinylarginine dihydrolase | 2 Water + 2 proton + N2-Succinyl-L-arginine → Carbon dioxide + 2 Ammonium + N2-Succinyl-L-ornithine | cytosol | 2.6.1.69 | (SEEH1566_RS37805 or WP_000123951.1) or (WP_000410844.1 or SEEH1566_RS44690) | -
Succinylornithine transaminase | 2-Oxoglutarate + N2-Succinyl-L-ornithine → L-glutamate + N2-Succinyl-L-glutamate 5-semialdehyde | cytosol | 2.6.1.81 | SEEH1566_RS37820 | -
Succinylglutamic semialdehyde dehydrogenase | Water + Nicotinamide adenine dinucleotide + N2-Succinyl-L-glutamate 5-semialdehyde → 2 proton + Nicotinamide adenine dinucleotide - reduced + N2-Succinyl-L-glutamate | cytosol | 1.2.1.71 | SEEH1566_RS37810 | -
Succinylglutamate desuccinylase | Water + N2-Succinyl-L-glutamate → L-glutamate + Succinate | cytosol | 3.5.1.96 | (SEEH1566_RS37800 or WP_000368459.1) or (WP_000368459.1 or SEEH1566_RS37800) | -
Carbamate kinase | ATP + Carbon dioxide + Ammonium ⇌ ADP + Carbamoyl phosphate + 2 proton | cytosol | 2.7.2.2 | SEEH1566_RS44695 or WP_000428751.1 or WP_000855337.1 or SEEH1566_RS45765 | -
N-acetylornithine carbamoyltransferase | N(2)-acetyl-L-ornithine + Carbamoyl phosphate → N-Acetyl-L-citrulline + hydrogenphosphate | cytosol | 2.1.3.9 | WP_000593035.1 or WP_000087326.1 or SEEH1566_RS26540 or SEEH1566_RS32290 or WP_001103265.1 or WP_000098648.1 | -
Creatinine iminohydrolase | creatinine + Water + proton ⇌ N-Methylhydantoin + Ammonium | cytosol | - | SEEH1566_RS39740 or WP_001176284.1 | -
Diamine oxidase | 1,5-Diaminopentane + Water + O2 → 5-Aminopentanal + Hydrogen peroxide + Ammonium | cytosol | - | WP_001094307.1 | -
L-Erythro-4-Hydroxyglutamate:2-Oxoglutarate Aminotransferase | 2-Oxoglutarate + erythro-4-hydroxy-L-glutamate(1-) → 4-hydroxy-2-oxoglutarate(2-) + L-glutamate | cytosol | 2.6.1.1 | SEEH1566_RS46510 or WP_000462653.1 | -
2-dehydro-3-deoxy-phosphogluconate aldolase | 4-hydroxy-2-oxoglutarate(2-) ⇌ glyoxylate + Pyruvate | cytosol | 4.1.2.14 | (SEEH1566_RS28205 and (SEEH1566_RS28205 or SEEH1566_RS34795 or SEEH1566_RS44785)) or (SEEH1566_RS28205 or SEEH1566_RS44785 or SEEH1566_RS34795) | -
gamma-glutamyl-gamma aminobutyric acid dehydrogenase | gamma-glutamyl-gamma-butyraldehyde + Water + Nicotinamide adenine dinucleotide phosphate ⇌ gamma-glutamyl-gamma aminobutyric acid + 2 proton + Nicotinamide adenine dinucleotide phosphate - reduced | cytosol | 1.2.1.- | WP_001289138.1 or WP_000799940.1 or SEEH1566_RS33630 | -
Gamma-glutamyl-gamma aminobutyric acid dehydrogenase, NAD | gamma-glutamyl-gamma-butyraldehyde + Water + Nicotinamide adenine dinucleotide ⇌ gamma-glutamyl-gamma aminobutyric acid + 2 proton + Nicotinamide adenine dinucleotide - reduced | cytosol | 1.2.1.- | SEEH1566_RS33630 or WP_000799940.1 or WP_001289138.1 | -
S-Adenosyl-L-methionine:[myelin-basic-protein]-arginine N-omega methyltransferase | S-Adenosyl-L-methionine + [Myeline basic protein] L-arginine ⇌ S-Adenosyl-L-homocysteine + proton + [Myeline basic protein] N(omega)-methyl-L-arginine | cytosol | - | WP_000095956.1 | -
N-Methylputrescine Hydrolase | Water + N-methylputrescinium(2+) + O2 → 4-Methylaminobutanal + Hydrogen peroxide + Ammonium | cytosol | - | WP_001094307.1 | -
methylthioadenosine nucleosidase | 5-Methylthioadenosine + Water → 5-Methylthio-D-ribose + Adenine | cytosol | 3.2.2.16 | SEEH1566_RS35190 and SEEH1566_RS35190 | -
L-ProlineNADP+ 5-oxidoreductase | Nicotinamide adenine dinucleotide phosphate + L-proline ⇌ 1-Pyrroline-5-carboxylate + 2 proton + Nicotinamide adenine dinucleotide phosphate - reduced | cytosol | 1.5.1.2 | SEEH1566_RS44420 or WP_000412193.1 | -
L-ProlineNAD+ 5-Oxidoreductase | Nicotinamide adenine dinucleotide + L-proline → 1-Pyrroline-5-carboxylate + 2 proton + Nicotinamide adenine dinucleotide - reduced | cytosol | 1.5.1.2, 1.5.99.8 | SEEH1566_RS44420 or WP_000412193.1 | -
Proline Dehydrogenase | Flavin adenine dinucleotide oxidized + L-proline → 1-Pyrroline-5-carboxylate + Flavin adenine dinucleotide reduced + proton | cytosol | 1.5.-.-, 1.5.99.8 | SEEH1566_RS47145 or SEEH1566_RS0124410 or SEEH1566_RS49750 | -
Proline dehydrogenase (trans-4-Hydroxy-L-proline) | trans-4-hydroxy-L-proline + Flavin adenine dinucleotide oxidized ⇌ L-1-Pyrroline-3-hydroxy-5-carboxylate + Flavin adenine dinucleotide reduced + proton | cytosol | 1.5.99.8 | SEEH1566_RS49750 or SEEH1566_RS0124410 or SEEH1566_RS47145 | -
Glutathionylspermidine amidase | Glutathionylspermidine + Water → Reduced glutathione + Spermidine | cytosol | 3.5.1.78 | SEEH1566_RS26850 | -
Glutathionylspermidine synthetase | ATP + Reduced glutathione + Spermidine → ADP + Glutathionylspermidine + proton + hydrogenphosphate | cytosol | 6.3.1.8 | WP_000442833.1 or SEEH1566_RS26850 | -
Spermidine acetyltransferase | Acetyl-CoA + Spermidine → N(1)-acetylspermidinium(2+) + Coenzyme A + proton | cytosol | 2.3.1.57 | SEEH1566_RS38705 or WP_000199997.1 | -
Spermidine acetyltransferase (N8) | Acetyl-CoA + Spermidine → Coenzyme A + proton + N(8)-acetylspermidinium(2+) | cytosol | 2.3.1.57, 2.6.1.29 | WP_000199997.1 or SEEH1566_RS38705 | -

Genes: SEEH1566_RS31610, SEEH1566_RS31150, WP_001180691.1, SEEH1566_RS36225, WP_001068659.1, WP_000593035.1, WP_000087326.1, SEEH1566_RS26540, SEEH1566_RS32290, WP_001103265.1, WP_000098648.1, 1124942.3.2406_7.peg, SEEH1566_RS31000, SEEH1566_RS26550, WP_000105550.1, SEEH1566_RS36000, SEEH1566_RS35995, SEEH1566_RS46240, SEEH1566_RS43780, SEEH1566_RS36255, SEEH1566_RS27445, WP_001072435.1, WP_000130175.1, SEEH1566_RS32285, WP_000410844.1, SEEH1566_RS44690, SEEH1566_RS45415, SEEH1566_RS26595, WP_000978689.1, WP_001278580.1, SEEH1566_RS48110, SEEH1566_RS37895, SEEH1566_RS37815, WP_001263889.1, SEEH1566_RS44695, WP_000428751.1, WP_000855337.1, SEEH1566_RS45765, SEEH1566_RS39740, WP_001176284.1, WP_001094307.1, SEEH1566_RS28205, SEEH1566_RS34795, SEEH1566_RS44785, SEEH1566_RS46510, WP_000462653.1, 1124942.3.4030.peg, WP_001289138.1, WP_000799940.1, SEEH1566_RS33630, 1124942.3.4029.peg, SEEH1566_RS26850, WP_000442833.1, WP_000095956.1, SEEH1566_RS35190, 1124942.3.2407_17.peg, SEEH1566_RS44420, WP_000412193.1, SEEH1566_RS47145, SEEH1566_RS0124410, SEEH1566_RS49750, WP_000197216.1, SEEH1566_RS36305, WP_000581216.1, SEEH1566_RS27245, SEEH1566_RS37805, WP_000123951.1, SEEH1566_RS37800, WP_000368459.1, SEEH1566_RS37810, SEEH1566_RS37820, SEEH1566_RS38705, WP_000199997.1